One subsystem of Path2Models BMID000000141695, a genome-scale metabolic model of Rickettsia rickettsii str. Hino: 27 reactions and 23 genes.
The model assigns no subsystems; reactions are grouped by the KEGG pathway of their KEGG reaction, so a group may be only a fragment of its pathway. Arrows are two-way because the pipeline did not curate directions.

- H(+) + AMP + 5-phosphoribosyl diphosphate <=> ATP + D-ribose 5-phosphate in the intracellular. ATP:D-ribose-5-phosphate diphosphotransferase (EC 2.7.6.1), encoded by RPJ_00715. KEGG R01049.
- H(+) + (2S)-2-[5-amino-1-(5-O-phosphonato-beta-D-ribosyl)imidazole-4-carboxamido]succinate + ADP + phosphate <=> ATP + L-aspartate(1-) + 5-amino-1-(5-phosphonato-D-ribosyl)imidazole-4-carboxylate in the intracellular. 1-(5-Phosphoribosyl)-5-amino-4-carboxyimidazole:L-aspartate ligase (ADP-forming) (EC 6.3.2.6), encoded by RPJ_01645. KEGG R04591.
- ATP + ADP <=> ATP + ADP in the intracellular. ATP:ADP phosphatransferase (EC 2.4.2.12, 2.7.4.6, 3.6.4.10), encoded by RPJ_00500. KEGG R00124.
- thioredoxin + ADP <=> thioredoxin disulfide + H2O + dADP in the intracellular. 2'-Deoxyadenosine 5'-diphosphate:oxidized-thioredoxin 2'-oxidoreductase (EC 1.17.4.1), encoded by RPJ_03645 or RPJ_03655. KEGG R02017.
- ATP + dADP <=> dATP + ADP in the intracellular. ATP:dADP phosphotransferase (EC 2.7.4.6), encoded by RPJ_00500. KEGG R01137.
- diphosphate(3-) + DNA <=> dATP + DNA in the intracellular. Deoxyadenosine 5'-triphosphate:DNA deoxynucleotidyltransferase (DNA-directed) (EC 2.7.7.7), encoded by RPJ_01195 or RPJ_01340 or RPJ_03255 or RPJ_06170 or RPJ_06585 or RPJ_06630 or RPJ_07320 or RPJ_07405. KEGG R00375.
- pyruvate + dATP <=> H(+) + dADP + phosphoenolpyruvate in the intracellular. dATP:pyruvate 2-O-phosphotransferase (EC 2.7.1.40), encoded by RPJ_00500. KEGG R01138.
- dADP + ADP <=> ATP + dAMP in the intracellular. ATP:dAMP phosphotransferase (EC 2.7.4.11, 2.7.4.3), encoded by RPJ_05460. KEGG R01547.
- pyruvate + ATP <=> H(+) + ADP + phosphoenolpyruvate in the intracellular. ATP:pyruvate 2-O-phosphotransferase (EC 2.7.1.40), encoded by RPJ_00500. KEGG R00200.
- H(+) + pyruvate + GTP <=> H(+) + GDP(2-) + phosphoenolpyruvate in the intracellular. GTP:pyruvate 2-O-phosphotransferase (EC 2.7.1.40), encoded by RPJ_00500. KEGG R00430.
- thioredoxin + GDP(2-) <=> thioredoxin disulfide + H2O + dGDP in the intracellular. 2'-Deoxyguanosine 5'-diphosphate:oxidized-thioredoxin 2'-oxidoreductase (EC 1.17.4.1), encoded by RPJ_03645 or RPJ_03655. KEGG R02019.
- dGDP + ADP <=> ATP + dGMP(2-) in the intracellular. ATP:dGMP phosphotransferase (EC 2.7.4.12, 2.7.4.8), encoded by RPJ_06530. KEGG R02090.
- H(+) + ATP + dGDP <=> dGTP(3-) + ADP in the intracellular. ATP:dGDP phosphotransferase (EC 2.7.4.6), encoded by RPJ_00500. KEGG R01857.
- diphosphate(3-) + DNA <=> dGTP(3-) + DNA in the intracellular. Deoxyguanosine 5'-triphosphate:DNA deoxynucleotidyltransferase (DNA-directed) (EC 2.7.7.7), encoded by RPJ_01195 or RPJ_01340 or RPJ_03255 or RPJ_06170 or RPJ_06585 or RPJ_06630 or RPJ_07320 or RPJ_07405. KEGG R00376.
- H2O + dGTP(3-) <=> H(+) + triphosphate(4-) + 2'-deoxyguanosine in the intracellular. dGTP triphosphohydrolase (EC 3.1.5.1), encoded by RPJ_00560. KEGG R01856.
- pyruvate + dGTP(3-) <=> H(+) + dGDP + phosphoenolpyruvate in the intracellular. dGTP:pyruvate 2-O-phosphotransferase (EC 2.7.1.40), encoded by RPJ_00500. KEGG R01858.
- H(+) + GMP(3-) + ATP <=> GDP(2-) + ADP in the intracellular. ATP:GMP phosphotransferase (EC 2.7.4.8), encoded by RPJ_06530. KEGG R00332.
- A 3'-phosphopolynucleotide + phosphate <=> GDP(2-) + A 3'-phosphopolynucleotide in the intracellular. polyribonucleotide:phosphate guanylyltransferase (EC 2.7.7.8), encoded by RPJ_03715. KEGG R00439.
- A 3'-phosphopolynucleotide + phosphate <=> A 3'-phosphopolynucleotide + ADP in the intracellular. polyribonucleotide:phosphate adenylyltransferase (EC 2.7.7.8), encoded by RPJ_03715. KEGG R00437.
- ATP + A 3'-phosphopolynucleotide <=> diphosphate(3-) + A 3'-phosphopolynucleotide in the intracellular. ATP:polynucleotide adenylyltransferase (EC 2.7.7.19, 2.7.7.48, 2.7.7.6), encoded by RPJ_01015 or RPJ_01020 or RPJ_04880 or RPJ_05445. KEGG R00435.
- A 3'-phosphopolynucleotide + GTP <=> diphosphate(3-) + A 3'-phosphopolynucleotide in the intracellular. GTP:RNA guanylyltransferase (DNA-directed) (EC 2.7.7.48, 2.7.7.6), encoded by RPJ_01015 or RPJ_01020 or RPJ_04880 or RPJ_05445. KEGG R00441.
- H(+) + GTP + ADP <=> ATP + GDP(2-) in the intracellular. ATP:GDP phosphotransferase (EC 2.7.4.6, 2.7.4.8), encoded by RPJ_00500. KEGG R00330.
- AMP + ATP <=> 2 ADP in the intracellular. ATP:AMP phosphotransferase (EC 2.7.4.3), encoded by RPJ_05460. KEGG R00127.
- H(+) + ATP + IDP <=> ITP(3-) + ADP in the intracellular. ATP:IDP phosphotransferase (EC 2.7.4.6), encoded by RPJ_00500. KEGG R00722.
- 2 H(+) + guanosine 3',5'-bis(diphosphate) + phosphate <=> H(+) + guanosine 3'-diphosphate 5'-triphosphate + H2O in the intracellular. guanosine 3'-diphosphate 5'-triphosphate 5'-phosphohydrolase (EC 3.6.1.11, 3.6.1.40), encoded by RPJ_02205. KEGG R03409.
- dIDP + ATP <=> dITP + ADP in the intracellular. ATP:dIDP phosphotransferase (EC 2.7.4.6), encoded by RPJ_00500. KEGG R03530.
- H(+) + 3'-phosphoadenosine-5'-phosphosulfate + ADP <=> adenosine 5'-phosphosulfate + ATP in the intracellular. ATP:adenylylsulfate 3'-phosphotransferase (EC 2.7.1.25), encoded by RPJ_02245. KEGG R00509.

Subsystem: Purine metabolism